Starch and sucrose metabolism in Pectobacterium carotovorum subsp. carotovorum PC1
Subsystem of KBase model GCF_000023605.1, a genome-scale metabolic model of Pectobacterium carotovorum subsp. carotovorum PC1. It holds 9 reactions and 10 genes.
The model file names no subsystems; reactions are grouped by the subsystem or pathway that their identifiers have in BiGG, VMH, KEGG or MetaCyc, so a group may be only a fragment of its pathway.

- H2O + Maltose → 2 D-Glucose in the cytosol. maltose glucohydrolase (EC 3.2.1.20), encoded by PC1_RS11655. KEGG R06084.
- Maltose + Maltotetraose ⇌ D-Glucose + Maltopentaose in the cytosol. Amylomaltase (maltotetraose) (EC 2.4.1.25, 2.4.1.8, 3.2.1.20), encoded by PC1_RS19575.
- Maltose + Maltopentaose ⇌ D-Glucose + Maltohexaose in the cytosol. Amylomaltase (maltopentaose) (EC 2.4.1.25, 2.4.1.8, 3.2.1.20), encoded by PC1_RS19575.
- H2O + Trehalose 6-phosphate ⇌ D-Glucose + D-glucose-6-phosphate in the cytosol. alpha,alpha-Trehalose-6-phosphate phosphoglucohydrolase (EC 3.2.1.122, 3.2.1.93), encoded by PC1_RS13685. KEGG R06113.
- Maltose + Amylotriose ⇌ D-Glucose + Maltotetraose in the cytosol. Amylomaltase (maltotriose) (EC 2.4.1.25, 2.4.1.8, 3.2.1.20), encoded by PC1_RS19575.
- ATP + Glucose-1-phosphate ⇌ PPi + ADPglucose in the cytosol. ATP:alpha-D-glucose-1-phosphate adenylyltransferase (EC 2.7.7.27), encoded by PC1_RS19615. KEGG R00948.
- H2O + CELB → 2 beta-D-Glucose in the cytosol. cellobiose glucohydrolase (EC 3.2.1.21), encoded by (PC1_RS17280 and PC1_RS00150 and PC1_RS06650 and PC1_RS03730) or PC1_RS07730. KEGG R06092.
- H2O + maltose-6-phosphate → D-Glucose + D-glucose-6-phosphate in the cytosol. Maltose-6'-phosphate 6-phosphoglucohydrolase (EC 3.2.1.122), encoded by PC1_RS14960. KEGG R06115.
- H2O + CELB → 2 D-Glucose in the cytosol. cellobiose glucohydrolase (EC 3.2.1.21, 3.2.1.74), encoded by PC1_RS17280 and PC1_RS00150 and PC1_RS06650 and PC1_RS03730. KEGG R06104.